# Nucleotide metabolism - Bibersteinia trehalosi USDA-ARS-USMARC-190
KEGG pathway btra01232
Organism: Bibersteinia trehalosi USDA-ARS-USMARC-190 (Prokaryotes > Bacteria > other Gammaproteobacteria > Bibersteinia)
The steps and any description are KEGG's general ones. This genome's genes are matched to them by orthology.
Class: Pathway map

Deoxyribonucleotide biosynthesis, ADP/GDP/CDP/UDP => dATP/dGTP/dCTP/dUTP (module M00053, complete in this genome)
Step 1: ADP => dADP. dADP + Thioredoxin disulfide + H2O <=> Thioredoxin + ADP (R02017, EC 1.17.4.1). Catalysed by ribonucleoside-diphosphate reductase alpha chain: F544_10730, F544_19470; ribonucleoside-diphosphate reductase beta chain: F544_10740, F544_19460.
Step 2: dADP <=> dATP. ATP + dADP <=> ADP + dATP (R01137, EC 2.7.4.6). Catalysed by nucleoside-diphosphate kinase: F544_5710.
Step 3: New starting compound: GDP => dGDP. dGDP + Thioredoxin disulfide + H2O <=> GDP + Thioredoxin (R02019, EC 1.17.4.1). Catalysed by ribonucleoside-diphosphate reductase alpha chain: F544_10730, F544_19470; ribonucleoside-diphosphate reductase beta chain: F544_10740, F544_19460.
Step 4: dGDP <=> dGTP. ATP + dGDP <=> ADP + dGTP (R01857, EC 2.7.4.6). Catalysed by nucleoside-diphosphate kinase: F544_5710.
Step 5: New starting compound: CDP => dCDP. dCDP + Thioredoxin disulfide + H2O <=> Thioredoxin + CDP (R02024, EC 1.17.4.1). Catalysed by ribonucleoside-diphosphate reductase alpha chain: F544_10730, F544_19470; ribonucleoside-diphosphate reductase beta chain: F544_10740, F544_19460.
Step 6: dCDP <=> dCTP. ATP + dCDP <=> ADP + dCTP (R02326, EC 2.7.4.6). Catalysed by nucleoside-diphosphate kinase: F544_5710.
Step 7: New starting compound: UDP <=> dUDP. dUDP + Thioredoxin disulfide + H2O <=> Thioredoxin + UDP (R02018, EC 1.17.4.1). Catalysed by ribonucleoside-diphosphate reductase alpha chain: F544_10730, F544_19470; ribonucleoside-diphosphate reductase beta chain: F544_10740, F544_19460.
Step 8: dUDP <=> dUTP. ATP + dUDP <=> ADP + dUTP (R02331, EC 2.7.4.6). Catalysed by nucleoside-diphosphate kinase: F544_5710.

Pyrimidine deoxyribonucleotide biosynthesis, UDP => dTTP (module M00938, complete in this genome)
Step 1: UDP <=> dUDP. Reaction R02018 (F544_10730, F544_19470, F544_10740, F544_19460), as in step 7 of module M00053.
Step 2: dUDP <=> dUTP. Reaction R02331 (F544_5710), as in step 8 of module M00053.
Step 3: dUTP => dUMP. dUTP + H2O <=> dUMP + Diphosphate (R02100, EC 3.6.1.23). Catalysed by dUTP diphosphatase: F544_19870.
Step 4: dUMP => dTMP. dUMP + 5,10-Methylenetetrahydrofolate <=> Dihydrofolate + dTMP (R02101, EC 2.1.1.45). Catalysed by thymidylate synthase: F544_7840.
Step 5: dTMP => dTDP. ATP + dTMP <=> ADP + dTDP (R02094, EC 2.7.4.9). Catalysed by dTMP kinase: F544_2160.
Step 6: dTDP <=> dTTP. ATP + dTDP <=> ADP + dTTP (R02093, EC 2.7.4.6). Catalysed by nucleoside-diphosphate kinase: F544_5710.

Guanine ribonucleotide biosynthesis, IMP => GDP,GTP (module M00050, complete in this genome)
Step 1: IMP => Xanthosine 5'-phosphate. IMP + NAD+ + H2O <=> Xanthosine 5'-phosphate + NADH + H+ (R01130, EC 1.1.1.205). Catalysed by IMP dehydrogenase: F544_12710.
Step 2: Xanthosine 5'-phosphate => GMP. ATP + Xanthosine 5'-phosphate + Ammonia <=> AMP + Diphosphate + GMP (R01230, EC 6.3.5.2). Catalysed by GMP synthase (glutamine-hydrolysing): F544_12730. Alternatively: ATP + Xanthosine 5'-phosphate + L-Glutamine + H2O <=> AMP + Diphosphate + GMP + L-Glutamate (R01231, EC 6.3.5.2). Catalysed by GMP synthase (glutamine-hydrolysing): F544_12730.
Step 3: GMP <=> GDP. ATP + GMP <=> ADP + GDP (R00332, EC 2.7.4.8). Catalysed by guanylate kinase: F544_8370.
Step 4: GDP <=> GTP. ATP + GDP <=> ADP + GTP (R00330, EC 2.7.4.6). Catalysed by nucleoside-diphosphate kinase: F544_5710.

Pyrimidine ribonucleotide biosynthesis, UMP => UDP/UTP,CDP/CTP (module M00052, complete in this genome)
Step 1: UMP <=> UDP. ATP + UMP <=> ADP + UDP (R00158, EC 2.7.4.22). Catalysed by uridylate kinase: F544_12210.
Step 2: UDP <=> UTP. ATP + UDP <=> ADP + UTP (R00156, EC 2.7.4.6). Catalysed by nucleoside-diphosphate kinase: F544_5710.
Step 3: UTP => CTP. ATP + UTP + Ammonia <=> ADP + Orthophosphate + CTP (R00571, EC 6.3.4.2). Catalysed by CTP synthase: F544_6210. Alternatively: ATP + UTP + L-Glutamine + H2O <=> ADP + Orthophosphate + CTP + L-Glutamate (R00573, EC 6.3.4.2). Catalysed by CTP synthase: F544_6210.
Step 4: CTP <=> CDP. ATP + CDP <=> ADP + CTP (R00570, EC 2.7.4.6). Catalysed by nucleoside-diphosphate kinase: F544_5710.

Adenine ribonucleotide biosynthesis, IMP => ADP,ATP (module M00049, complete in this genome)
Step 1: IMP => N6-(1,2-Dicarboxyethyl)-AMP. GTP + IMP + L-Aspartate <=> GDP + Orthophosphate + N6-(1,2-Dicarboxyethyl)-AMP (R01135, EC 6.3.4.4). Catalysed by adenylosuccinate synthase: F544_5090.
Step 2: N6-(1,2-Dicarboxyethyl)-AMP => AMP. N6-(1,2-Dicarboxyethyl)-AMP <=> Fumarate + AMP (R01083, EC 4.3.2.2). Catalysed by adenylosuccinate lyase: F544_12110.
Step 3: AMP <=> ADP. ATP + AMP <=> 2 ADP (R00127, EC 2.7.4.3). Catalysed by adenylate kinase: F544_6520.
Step 4: ADP <=> ATP. ATP + NDP <=> ADP + Nucleoside triphosphate (R00331, EC 2.7.4.6). Catalysed by nucleoside-diphosphate kinase: F544_5710.

Adenine ribonucleotide degradation, AMP => Urate (module M00958, partly present)
Step 1: AMP => IMP. Reaction R00181. No gene is listed for this step.
Step 2: IMP => Inosine. IMP + H2O <=> Inosine + Orthophosphate (R01126, EC 3.1.3.5). Catalysed by 5'/3'-nucleotidase: F544_20360; 5'-nucleotidase / UDP-sugar diphosphatase: F544_12900.
Step 3: From the substrate of step 1: AMP => Adenosine. AMP + H2O <=> Adenosine + Orthophosphate (R00183, EC 3.1.3.5). Catalysed by 5'/3'-nucleotidase: F544_20360; 5'-nucleotidase / UDP-sugar diphosphatase: F544_12900.
Step 4: Adenosine => Inosine. Adenosine + H2O <=> Inosine + Ammonia (R01560, EC 3.5.4.4). Catalysed by purine-nucleoside/S-methyl-5'-thioadenosine phosphorylase / adenosine deaminase: F544_14670.
Step 5: Inosine <=> Hypoxanthine. Inosine + Orthophosphate <=> Hypoxanthine + alpha-D-Ribose 1-phosphate (R01863, EC 2.4.2.1). Catalysed by purine-nucleoside phosphorylase: F544_18840; purine-nucleoside/S-methyl-5'-thioadenosine phosphorylase / adenosine deaminase: F544_14670.
Step 6: Hypoxanthine => Xanthine. Reaction R01768 or R01769. No gene is listed for this step.
Step 7: Xanthine => Urate. Reaction R02103 or R02107. No gene is listed for this step.

Guanine ribonucleotide degradation, GMP => Urate (module M00959, partly present)
Step 1: GMP => Guanosine. GMP + H2O <=> Guanosine + Orthophosphate (R01227, EC 3.1.3.5). Catalysed by 5'/3'-nucleotidase: F544_20360; 5'-nucleotidase / UDP-sugar diphosphatase: F544_12900.
Step 2: Guanosine <=> Guanine. Guanosine + Orthophosphate <=> Guanine + alpha-D-Ribose 1-phosphate (R02147, EC 2.4.2.1). Catalysed by purine-nucleoside phosphorylase: F544_18840; purine-nucleoside/S-methyl-5'-thioadenosine phosphorylase / adenosine deaminase: F544_14670.
Step 3: Guanine => Xanthine. Reaction R01676. No gene is listed for this step.
Step 4: Xanthine => Urate. Reaction R02103 or R02107. No gene is listed for this step.

Further reactions
- AMP => Adenine. AMP + H2O <=> Adenine + D-Ribose 5-phosphate (R00182, EC 3.2.2.4). Catalysed by pyrimidine/purine-5'-nucleotide nucleosidase: F544_19270.
- Adenine <=> AMP. AMP + Diphosphate <=> Adenine + 5-Phospho-alpha-D-ribose 1-diphosphate (R00190, EC 2.4.2.7). Catalysed by adenine phosphoribosyltransferase: F544_12500.
- Hypoxanthine => IMP. IMP + Diphosphate <=> Hypoxanthine + 5-Phospho-alpha-D-ribose 1-diphosphate (R01132, EC 2.4.2.8). Catalysed by hypoxanthine phosphoribosyltransferase: F544_12280.
- GMP => IMP. IMP + Ammonia + NADP+ <=> GMP + NADPH + H+ (R01134, EC 1.7.1.7). Catalysed by GMP reductase: F544_17730.
- dGTP => Deoxyguanosine. dGTP + H2O <=> Deoxyguanosine + Triphosphate (R01856, EC 3.1.5.1). Catalysed by dGTPase: F544_4450.
- dGMP => Deoxyguanosine. dGMP + H2O <=> Deoxyguanosine + Orthophosphate (R01968, EC 3.1.3.5). Catalysed by 5'/3'-nucleotidase: F544_20360; 5'-nucleotidase / UDP-sugar diphosphatase: F544_12900.
- Deoxyguanosine <=> Guanine. Deoxyguanosine + Orthophosphate <=> Guanine + 2-Deoxy-D-ribose 1-phosphate (R01969, EC 2.4.2.1). Catalysed by purine-nucleoside phosphorylase: F544_18840.
- Guanine => GMP. GMP + Diphosphate <=> Guanine + 5-Phospho-alpha-D-ribose 1-diphosphate (R01229, EC 2.4.2.22, 2.4.2.8). Catalysed by hypoxanthine phosphoribosyltransferase: F544_12280; xanthine phosphoribosyltransferase: F544_8360.
- dGMP <=> dGDP. ATP + dGMP <=> ADP + dGDP (R02090, EC 2.7.4.8). Catalysed by guanylate kinase: F544_8370.
- CMP => Cytosine. CMP + H2O <=> Cytosine + D-Ribose 5-phosphate (R00510, EC 3.2.2.10). Catalysed by pyrimidine/purine-5'-nucleotide nucleosidase: F544_19270.
- Uracil => UMP. UMP + Diphosphate <=> Uracil + 5-Phospho-alpha-D-ribose 1-diphosphate (R00966, EC 2.4.2.9). Catalysed by uracil phosphoribosyltransferase: F544_15500.
- UMP => Uridine. UMP + H2O <=> Uridine + Orthophosphate (R00963, EC 3.1.3.5, 3.1.3.-). Catalysed by 5'/3'-nucleotidase: F544_20360; pyrimidine 5'-nucleotidase: F544_15750; 5'-nucleotidase / UDP-sugar diphosphatase: F544_12900.
- Uridine => UMP. ATP + Uridine <=> ADP + UMP (R00964, EC 2.7.1.48). Catalysed by uridine kinase: F544_12570.
- UMP => Uracil. UMP + H2O <=> Uracil + D-Ribose 5-phosphate (R12955, EC 3.2.2.10). Catalysed by pyrimidine/purine-5'-nucleotide nucleosidase: F544_19270.
- Uridine => UMP. GTP + Uridine <=> GDP + UMP (R00968, EC 2.7.1.48). Catalysed by uridine kinase: F544_12570.
- Uridine => Uracil. Uridine + H2O <=> Uracil + D-Ribose (R01080, EC 3.2.2.3). Catalysed by inosine/uridine nucleosidase: F544_19800.
- Uridine <=> Uracil. Uridine + Orthophosphate <=> Uracil + alpha-D-Ribose 1-phosphate (R01876, EC 2.4.2.3). Catalysed by uridine phosphorylase: F544_22000.
- CMP => Cytidine. CMP + H2O <=> Cytidine + Orthophosphate (R00511, EC 3.1.3.5, 3.1.3.-). Catalysed by 5'/3'-nucleotidase: F544_20360; pyrimidine 5'-nucleotidase: F544_15750; 5'-nucleotidase / UDP-sugar diphosphatase: F544_12900.
- Cytidine => CMP. ATP + Cytidine <=> ADP + CMP (R00513, EC 2.7.1.48). Catalysed by uridine kinase: F544_12570.
- CMP <=> CDP. ATP + CMP <=> ADP + CDP (R00512, EC 2.7.4.25). Catalysed by CMP/dCMP kinase: F544_11660.
- Cytidine => CMP. GTP + Cytidine <=> GDP + CMP (R00517, EC 2.7.1.48). Catalysed by uridine kinase: F544_12570.
- Cytidine => Uridine. Cytidine + H2O <=> Uridine + Ammonia (R01878, EC 3.5.4.5). Catalysed by cytidine deaminase: F544_1570.
- dUMP => dUDP. ATP + dUMP <=> ADP + dUDP (R02098, EC 2.7.4.9). Catalysed by dTMP kinase: F544_2160.
- dUMP => Deoxyuridine. dUMP + H2O <=> Deoxyuridine + Orthophosphate (R02102, EC 3.1.3.5, 3.1.3.-). Catalysed by 5'/3'-nucleotidase: F544_20360; pyrimidine 5'-nucleotidase: F544_15750; 5'-nucleotidase / UDP-sugar diphosphatase: F544_12900.
- Deoxyuridine => dUMP. ATP + Deoxyuridine <=> ADP + dUMP (R02099, EC 2.7.1.21). Catalysed by thymidine kinase: F544_13020.
- dCMP => Deoxycytidine. dCMP + H2O <=> Deoxycytidine + Orthophosphate (R01664, EC 3.1.3.5, 3.1.3.-). Catalysed by 5'/3'-nucleotidase: F544_20360; pyrimidine 5'-nucleotidase: F544_15750; 5'-nucleotidase / UDP-sugar diphosphatase: F544_12900.
- dCMP <=> dCDP. ATP + dCMP <=> ADP + dCDP (R01665, EC 2.7.4.25). Catalysed by CMP/dCMP kinase: F544_11660.
- Deoxycytidine => Deoxyuridine. Deoxycytidine + H2O <=> Deoxyuridine + Ammonia (R02485, EC 3.5.4.5). Catalysed by cytidine deaminase: F544_1570.
- dCTP => dUTP. dCTP + H2O <=> dUTP + Ammonia (R02325, EC 3.5.4.13). Catalysed by dCTP deaminase: F544_12560.
- dTMP => Thymidine. dTMP + H2O <=> Thymidine + Orthophosphate (R01569, EC 3.1.3.5, 3.1.3.-). Catalysed by 5'/3'-nucleotidase: F544_20360; pyrimidine 5'-nucleotidase: F544_15750; 5'-nucleotidase / UDP-sugar diphosphatase: F544_12900.
- Thymidine => dTMP. ATP + Thymidine <=> ADP + dTMP (R01567, EC 2.7.1.21). Catalysed by thymidine kinase: F544_13020.
- dTMP => Thymine. dTMP + H2O <=> Thymine + 2-Deoxy-D-ribose 1-phosphate (R12956, EC 3.2.2.10). Catalysed by pyrimidine/purine-5'-nucleotide nucleosidase: F544_19270.
- dTTP => dTMP. dTTP + H2O <=> dTMP + Diphosphate (R11323, EC 3.6.1.9). Catalysed by nucleoside triphosphate diphosphatase: F544_13120.
- Inosine => Hypoxanthine. Inosine + H2O <=> Hypoxanthine + D-Ribose (R01770, EC 3.2.2.2). Catalysed by inosine/uridine nucleosidase: F544_19800.
- Adenosine <=> Adenine. Adenosine + Orthophosphate <=> Adenine + alpha-D-Ribose 1-phosphate (R01561, EC 2.4.2.1). Catalysed by purine-nucleoside phosphorylase: F544_18840; purine-nucleoside/S-methyl-5'-thioadenosine phosphorylase / adenosine deaminase: F544_14670.
- Xanthine => Xanthosine 5'-phosphate. Xanthosine 5'-phosphate + Diphosphate <=> Xanthine + 5-Phospho-alpha-D-ribose 1-diphosphate (R02142, EC 2.4.2.22, 2.4.2.8). Catalysed by hypoxanthine phosphoribosyltransferase: F544_12280; xanthine phosphoribosyltransferase: F544_8360.
- Xanthosine 5'-phosphate => Xanthosine. Xanthosine 5'-phosphate + H2O <=> Xanthosine + Orthophosphate (R02719, EC 3.1.3.5). Catalysed by 5'/3'-nucleotidase: F544_20360; 5'-nucleotidase / UDP-sugar diphosphatase: F544_12900.
- Xanthosine <=> Xanthine. Xanthosine + Orthophosphate <=> Xanthine + alpha-D-Ribose 1-phosphate (R02297, EC 2.4.2.1). Catalysed by purine-nucleoside phosphorylase: F544_18840.
- ATP => AMP. ATP + H2O <=> AMP + Diphosphate (R00087, EC 3.6.1.9). Catalysed by nucleoside triphosphate diphosphatase: F544_13120.
- ATP => dATP. ATP + Formate <=> dATP + CO2 + H2O (R11634, EC 1.1.98.6). Catalysed by ribonucleoside-triphosphate reductase (formate): F544_10080.
- GTP => GMP. GTP + H2O <=> GMP + Diphosphate (R00426, EC 3.6.1.9). Catalysed by nucleoside triphosphate diphosphatase: F544_13120.
- GTP => dGTP. GTP + Formate <=> dGTP + CO2 + H2O (R11633, EC 1.1.98.6). Catalysed by ribonucleoside-triphosphate reductase (formate): F544_10080.
- UTP => UMP. UTP + H2O <=> UMP + Diphosphate (R00662, EC 3.6.1.9). Catalysed by nucleoside triphosphate diphosphatase: F544_13120.
- UTP => dUTP. UTP + Formate <=> dUTP + CO2 + H2O (R11635, EC 1.1.98.6). Catalysed by ribonucleoside-triphosphate reductase (formate): F544_10080.
- CTP => CMP. CTP + H2O <=> CMP + Diphosphate (R00515, EC 3.6.1.9). Catalysed by nucleoside triphosphate diphosphatase: F544_13120.
- CTP => dCTP. CTP + Formate <=> dCTP + CO2 + H2O (R11636, EC 1.1.98.6). Catalysed by ribonucleoside-triphosphate reductase (formate): F544_10080.
- XTP => Xanthosine 5'-phosphate. XTP + H2O <=> Xanthosine 5'-phosphate + Diphosphate (R02720, EC 3.6.1.66). Catalysed by XTP/dITP diphosphohydrolase: F544_9260.
- dIDP <=> dITP. ATP + dIDP <=> ADP + dITP (R03530, EC 2.7.4.6). Catalysed by nucleoside-diphosphate kinase: F544_5710.
- dITP => 2'-Deoxyinosine 5'-phosphate. dITP + H2O <=> 2'-Deoxyinosine 5'-phosphate + Diphosphate (R03531, EC 3.6.1.66). Catalysed by XTP/dITP diphosphohydrolase: F544_9260.
- 2'-Deoxyinosine 5'-phosphate => Deoxyinosine. 2'-Deoxyinosine 5'-phosphate + H2O <=> Deoxyinosine + Orthophosphate (R12958, EC 3.1.3.5). Catalysed by 5'/3'-nucleotidase: F544_20360; 5'-nucleotidase / UDP-sugar diphosphatase: F544_12900.
- Deoxyinosine <=> Hypoxanthine. Deoxyinosine + Orthophosphate <=> Hypoxanthine + 2-Deoxy-D-ribose 1-phosphate (R02748, EC 2.4.2.1). Catalysed by purine-nucleoside phosphorylase: F544_18840.
- IDP <=> ITP. ATP + IDP <=> ADP + ITP (R00722, EC 2.7.4.6). Catalysed by nucleoside-diphosphate kinase: F544_5710.
- dAMP <=> dADP. ATP + dAMP <=> ADP + dADP (R01547, EC 2.7.4.3). Catalysed by adenylate kinase: F544_6520.
- dAMP => Deoxyadenosine. dAMP + H2O <=> Deoxyadenosine + Orthophosphate (R02088, EC 3.1.3.5). Catalysed by 5'/3'-nucleotidase: F544_20360; 5'-nucleotidase / UDP-sugar diphosphatase: F544_12900.
- Deoxyadenosine <=> Adenine. Deoxyadenosine + Orthophosphate <=> Adenine + 2-Deoxy-D-ribose 1-phosphate (R02557, EC 2.4.2.1). Catalysed by purine-nucleoside phosphorylase: F544_18840.

Modules complete in this genome
- Adenine ribonucleotide biosynthesis, IMP => ADP,ATP (M00049)
- Guanine ribonucleotide biosynthesis, IMP => GDP,GTP (M00050)
- Pyrimidine ribonucleotide biosynthesis, UMP => UDP/UTP,CDP/CTP (M00052)
- Deoxyribonucleotide biosynthesis, ADP/GDP/CDP/UDP => dATP/dGTP/dCTP/dUTP (M00053)
- Pyrimidine deoxyribonucleotide biosynthesis, UDP => dTTP (M00938)
